Valine, leucine, and isoleucine metabolism in Escherichia coli (genome 562.5740)
Subsystem of BiGGr 562_5740, a genome-scale metabolic model of Escherichia coli (genome 562.5740). It holds 16 reactions and 16 genes.
The model file names no subsystems; reactions are grouped by the subsystem or pathway that their identifiers have in BiGG, VMH, KEGG or MetaCyc, so a group may be only a fragment of its pathway.

1. 3-isopropylmalate dehydrogenase (IPMD), EC 1.1.1.85
   (2R,3S)-3-isopropylmalate(2-) + NAD(1-) → (2S)-2-isopropyl-3-oxosuccinate(2-) + hydron + NADH(2-)  (cytosol)
   Genes: GFGKDHDB_00076 or GFGKDHDB_01989

2. 2-Oxo-4-methyl-3-carboxypentanoate decarboxylation (OMCDC), EC 1.1.1.85
   (2S)-2-isopropyl-3-oxosuccinate(2-) + hydron → 4-methyl-2-oxopentanoate + CO2  (cytosol)
   Genes: none (spontaneous)

3. leucine transaminase (irreversible) (LEUTAi), EC 2.6.1.42, 2.6.1.6, 2.6.1.67
   4-methyl-2-oxopentanoate + L-glutamate(1-) → 2-oxoglutarate(2-) + L-leucine zwitterion  (cytosol)
   Genes: GFGKDHDB_04270 or GFGKDHDB_04670

4. isoleucine transaminase (ILETA), EC 2.6.1.42
   2-oxoglutarate(2-) + L-isoleucine zwitterion ⇌ (S)-3-methyl-2-oxovalerate + L-glutamate(1-)  (cytosol)
   Genes: GFGKDHDB_04270

5. valine transaminase (VALTA), EC 2.6.1.42, 2.6.1.6
   2-oxoglutarate(2-) + L-valine zwitterion ⇌ 3-methyl-2-oxobutanoate + L-glutamate(1-)  (cytosol)
   Genes: GFGKDHDB_04270

6. 2-isopropylmalate synthase (IPPS), EC 2.3.3.13
   3-methyl-2-oxobutanoate + acetyl-CoA(4-) + H2O → (2S)-2-isopropylmalate(2-) + coenzyme A(4-) + hydron  (cytosol)
   Genes: GFGKDHDB_00077

7. 2-isopropylmalate hydratase (IPPMIb), EC 4.2.1.33
   2-isopropylmaleate(2-) + H2O ⇌ (2S)-2-isopropylmalate(2-)  (cytosol)
   Genes: GFGKDHDB_00074 and GFGKDHDB_00075

8. 2-aceto-2-hydroxybutanoate synthase (ACHBS), EC 2.2.1.6
   2-oxobutanoate + hydron + pyruvate → (S)-2-acetyl-2-hydroxybutanoate + CO2  (cytosol)
   Genes: (GFGKDHDB_04171 and GFGKDHDB_04172) or (GFGKDHDB_00079 and GFGKDHDB_00080)

9. ketol-acid reductoisomerase (2-Acetolactate) (KARA2), EC 1.1.1.86
   (S)-2-acetyl-2-hydroxybutanoate + hydron + NADPH(4-) ⇌ (2R,3R)-2,3-dihydroxy-3-methylpentanoate + NADP(3-)  (cytosol)
   Genes: GFGKDHDB_04274

10. Dihydroxy-acid dehydratase (2,3-dihydroxy-3-methylpentanoate) (DHAD2), EC 4.2.1.9
   (2R,3R)-2,3-dihydroxy-3-methylpentanoate → (S)-3-methyl-2-oxovalerate + H2O  (cytosol)
   Genes: GFGKDHDB_04271

11. ketol-acid reductoisomerase (2,3-dihydroxy-3-methylbutanoate) (KARA1), EC 1.1.1.383, 1.1.1.86
   (R)-2,3-dihydroxy-3-methylbutanoate + NADP(3-) ⇌ (2S)-2-hydroxy-2-methyl-3-oxobutanoate + hydron + NADPH(4-)  (cytosol)
   Genes: GFGKDHDB_04274

12. acetolactate synthase (ACLS), EC 2.2.1.6
   hydron + 2 pyruvate → (2S)-2-hydroxy-2-methyl-3-oxobutanoate + CO2  (cytosol)
   Genes: (GFGKDHDB_00079 and GFGKDHDB_00080) or (GFGKDHDB_04171 and GFGKDHDB_04172)

13. Valine-pyruvate aminotransferase (VPAMTr), EC 2.6.1.66
   3-methyl-2-oxobutanoate + L-alanine ⇌ pyruvate + L-valine zwitterion  (cytosol)
   Genes: GFGKDHDB_04011

14. dihydroxy-acid dehydratase (2,3-dihydroxy-3-methylbutanoate) (DHAD1), EC 4.2.1.9
   (R)-2,3-dihydroxy-3-methylbutanoate → 3-methyl-2-oxobutanoate + H2O  (cytosol)
   Genes: GFGKDHDB_04271

15. 3-isopropylmalate dehydratase (IPPMIa), EC 4.2.1.33
   (2R,3S)-3-isopropylmalate(2-) ⇌ 2-isopropylmaleate(2-) + H2O  (cytosol)
   Genes: GFGKDHDB_00074 and GFGKDHDB_00075

16. L-threonine deaminase (THRD_L), EC 4.3.1.19
   L-threonine zwitterion → 2-oxobutanoate + ammonium  (cytosol)
   Genes: GFGKDHDB_04272 or GFGKDHDB_03557

Genes: GFGKDHDB_04270, GFGKDHDB_00074, GFGKDHDB_00075, GFGKDHDB_04171, GFGKDHDB_04172, GFGKDHDB_00079, GFGKDHDB_00080, GFGKDHDB_04271, GFGKDHDB_04670, GFGKDHDB_00076, GFGKDHDB_01989, GFGKDHDB_04274, GFGKDHDB_00077, GFGKDHDB_04272, GFGKDHDB_03557, GFGKDHDB_04011